Pyrimidine metabolism in an organism or community that the file does not name
Subsystem of Selenomonas_5 (cgj-tang/MAMBO_MCMC_run), a genome-scale metabolic model of an organism or community that the file does not name. It holds 39 reactions and 29 genes.
The model file names no subsystems; reactions are grouped by the subsystem or pathway that their identifiers have in BiGG, VMH, KEGG or MetaCyc, so a group may be only a fragment of its pathway.

1. GTP:cytidine 5'-phosphotransferase, EC 2.7.1.-, 2.7.1.48
   GTP + Cytidine <-> GDP + CMP  (cytosol_0)
   Genes: kb|g.2532.peg.536

2. ATP:nucleoside-diphosphate phosphatransferase, EC 2.7.4.6
   ATP + UDP <-> ADP + UTP  (cytosol_0)
   Genes: kb|g.2532.peg.1763

3. UTP:ammonia ligase(ADP-forming), EC 6.3.4.2
   ATP + NH3 + UTP <-> ADP + Phosphate + CTP + 2 H+  (cytosol_0)
   Genes: kb|g.2532.peg.1371

4. ATP:nucleoside-diphosphate phosphatransferase, EC 2.7.4.6
   ATP + CDP <-> ADP + CTP  (cytosol_0)
   Genes: kb|g.2532.peg.1763

5. Ribonucleotide reductase: CTP, EC 1.17.4.2
   CTP + trdrd -> H2O + dCTP + trdox  (cytosol_0)
   Genes: (kb|g.2532.peg.1206) or (kb|g.2532.peg.1864)

6. ATP:nucleoside-diphosphate phosphatransferase, EC 2.7.4.6
   ATP + dCDP <-> ADP + dCTP  (cytosol_0)
   Genes: kb|g.2532.peg.1763

7. TRDR, EC 1.6.4.5, 1.8.1.9
   NADPH + H+ + trdox <-> NADP + trdrd  (cytosol_0)
   Genes: (kb|g.2532.peg.1422) or (kb|g.2532.peg.247)

8. Ribonucleotide reductase: UTP, EC 1.17.4.2
   UTP + trdrd -> H2O + dUTP + trdox  (cytosol_0)
   Genes: (kb|g.2532.peg.1206) or (kb|g.2532.peg.1864)

9. ATP:nucleoside-diphosphate phosphatransferase, EC 2.7.4.6
   ATP + dUDP <-> ADP + dUTP  (cytosol_0)
   Genes: kb|g.2532.peg.1763

10. dUTP nucleotidohydrolase, EC 3.6.1.19, 3.6.1.23
   H2O + dUTP -> PPi + dUMP  (cytosol_0)
   Genes: kb|g.2532.peg.1166

11. 5'-nucleotidase (dUMP), EC 3.1.3.5
   H2O + dUMP -> Phosphate + H+ + Deoxyuridine  (cytosol_0)
   Genes: kb|g.2532.peg.274

12. deoxyuridine:orthophosphate 2-deoxy-D-ribosyltransferase, EC 2.4.2.1, 2.4.2.23, 2.4.2.3
   Phosphate + H+ + Deoxyuridine <-> Uracil + deoxyribose-1-phosphate  (cytosol_0)
   Genes: (kb|g.2532.peg.1751) or (kb|g.2532.peg.1470)

13. UMP:pyrophosphate phosphoribosyltransferase, EC 2.4.2.9
   Uracil + PRPP -> PPi + UMP  (cytosol_0)
   Genes: (kb|g.2532.peg.1033) and (kb|g.2532.peg.1033)

14. ITP:uridine 5'-phosphotransferase, EC 2.7.1.48
   ITP + Uridine <-> IDP + UMP  (cytosol_0)
   Genes: kb|g.2532.peg.536

15. ITP:cytidine 5'-phosphotransferase, EC 2.7.1.48
   ITP + Cytidine <-> CMP + IDP  (cytosol_0)
   Genes: kb|g.2532.peg.33

16. ATP:nucleoside-phosphate phosphotransferase, EC 2.7.4.14, 2.7.4.22, 2.7.4.4
   ATP + UMP <-> ADP + UDP  (cytosol_0)
   Genes: kb|g.2532.peg.187

17. ATP:uridine 5'-phosphotransferase, EC 2.7.1.48
   ATP + Uridine <-> ADP + UMP  (cytosol_0)
   Genes: kb|g.2532.peg.536

18. GTP:uridine 5'-phosphotransferase, EC 2.7.1.48
   GTP + Uridine <-> GDP + UMP  (cytosol_0)
   Genes: kb|g.2532.peg.536

19. Uracil hydro-lyase (adding D-ribose 5-phosphate), EC 3.2.-.-, 4.2.1.70
   Uracil + ribose-5-phosphate -> H2O + Pseudouridine 5'-phosphate  (cytosol_0)
   Genes: ((kb|g.2532.peg.520) and (kb|g.2532.peg.1072)) or unknown genes and (kb|g.2532.peg.1337) and unknown gene and (kb|g.2532.peg.503))

20. Uridine:orthophosphate ribosyltransferase, EC 2.4.2.2, 2.4.2.3
   Phosphate + H+ + Uridine <-> Uracil + Ribose 1-phosphate  (cytosol_0)
   Genes: kb|g.2532.peg.1751

21. Cytidine:orthophosphate alpha-D-ribosyltransferase, EC 2.4.2.2
   Phosphate + H+ + Cytidine <-> Cytosine + Ribose 1-phosphate  (cytosol_0)
   Genes: kb|g.2532.peg.1751

22. ATP:dTMP phosphotransferase, EC 2.7.4.4, 2.7.4.9
   ATP + dUMP <-> ADP + dUDP  (cytosol_0)
   Genes: kb|g.2532.peg.187

23. 5,10-methylenetetrahydrofolate,FADH2:dUMP C-methyltransferase, EC 2.1.1.148
   5-10-Methylenetetrahydrofolate + dUMP + FADH2 -> FAD + Tetrahydrofolate + dTMP  (cytosol_0)
   Genes: unknown gene

24. ATP:dTMP phosphotransferase, EC 2.7.4.12, 2.7.4.13, 2.7.4.9
   ATP + dTMP <-> ADP + dTDP  (cytosol_0)
   Genes: kb|g.2532.peg.856

25. ATP:nucleoside-diphosphate phosphatransferase, EC 2.7.4.6
   ATP + dTDP <-> ADP + TTP  (cytosol_0)
   Genes: kb|g.2532.peg.1763

26. UTP:cytidine 5'-phosphotransferase, EC 2.7.1.48
   UTP + Cytidine <-> UDP + CMP  (cytosol_0)
   Genes: kb|g.2532.peg.536

27. UTP:ammonia ligase(ADP-forming), EC 6.3.4.2
   H2O + ATP + L-Glutamine + UTP -> ADP + Phosphate + L-Glutamate + CTP + 2 H+  (cytosol_0)
   Genes: kb|g.2532.peg.1371

28. Cytidine aminohydrolase, EC 3.5.4.5
   H2O + H+ + Cytidine -> NH3 + Uridine  (cytosol_0)
   Genes: kb|g.2532.peg.1444

29. ATP:CMP phosphotransferase, EC 2.7.4.14, 2.7.4.25
   ATP + dCMP <-> ADP + dCDP  (cytosol_0)
   Genes: kb|g.2532.peg.33

30. (S)-Dihydroorotate:oxygen oxidoreductase, EC 1.3.3.1, 1.3.98.1
   O2 + S-Dihydroorotate -> H2O2 + Orotate  (cytosol_0)
   Genes: (kb|g.2532.peg.502) and (kb|g.2532.peg.444)

31. Orotidine-5'-phosphate:pyrophosphate phosphoribosyltransferase, EC 2.4.2.10
   PRPP + Orotate -> PPi + Orotidylic acid  (cytosol_0)
   Genes: kb|g.2532.peg.332

32. Orotidine-5'-phosphate carboxy-lyase, EC 4.1.1.23
   H+ + Orotidylic acid -> CO2 + UMP  (cytosol_0)
   Genes: kb|g.2532.peg.241

33. ATP:CMP phosphotransferase, EC 2.7.4.14, 2.7.4.25
   ATP + CMP <-> ADP + CDP  (cytosol_0)
   Genes: kb|g.2532.peg.33

34. (S)-Dihydroorotate amidohydrolase, EC 3.5.2.3
   H2O + S-Dihydroorotate <-> H+ + N-Carbamoyl-L-aspartate  (cytosol_0)
   Genes: kb|g.2532.peg.68

35. Deoxycytidine aminohydrolase, EC 3.5.4.14, 3.5.4.5
   H2O + H+ + Deoxycytidine -> NH3 + Deoxyuridine  (cytosol_0)
   Genes: kb|g.2532.peg.1444

36. Carbon-dioxide:L-glutamine amido-ligase (ADP-forming,, EC 6.3.5.5
   H2O + 2 ATP + L-Glutamine + H2CO3 -> 2 ADP + Phosphate + L-Glutamate + H+ + Carbamoylphosphate  (cytosol_0)
   Genes: (kb|g.2532.peg.222) and (kb|g.2532.peg.265)

37. Carbamoyl-phosphate:L-aspartate carbamoyltransferase, EC 2.1.3.2
   L-Aspartate + Carbamoylphosphate -> Phosphate + 2 H+ + N-Carbamoyl-L-aspartate  (cytosol_0)
   Genes: kb|g.2532.peg.887

38. dCMP aminohydrolase, EC 3.5.4.12
   H2O + H+ + dCMP -> NH3 + dUMP  (cytosol_0)
   Genes: kb|g.2532.peg.1764

39. ATP:cytidine 5'-phosphotransferase, EC 2.7.1.-, 2.7.1.213, 2.7.1.48
   ATP + Cytidine <-> ADP + CMP  (cytosol_0)
   Genes: kb|g.2532.peg.536